Glutamate metabolism in an organism or community that the file does not name
Subsystem of Sacccaromyces (27410/group-assignment-2021-Group-69420-lycopene-production-in-S.cerevisiae), a genome-scale metabolic model of an organism or community that the file does not name. It holds 5 reactions and 6 genes.
The model file names no subsystems; reactions are grouped by the subsystem or pathway that their identifiers have in BiGG, VMH, KEGG or MetaCyc, so a group may be only a fragment of its pathway.

reaction | equation | compartment | EC | gene rule | PMID
GLNS: Glutamine synthetase | ATP + L-Glutamate + Ammonium → ADP + L-Glutamine + H+ + Phosphate | cytosol | 6.3.1.2 | NP_015360.2 | -
GLUSx: Glutamate synthase  NADH2 | 2-Oxoglutarate + L-Glutamine + H+ + NADH → 2 L-Glutamate + NAD+ | cytosol | 1.4.1.14 | NP_010110.1 | -
GLUDC: Glutamate Decarboxylase | L-Glutamate + H+ → 4-Aminobutanoate + CO2 | cytosol | 4.1.1.15 | NP_013976.1 | -
GLUDxi: Glutamate dehydrogenase  NAD | L-Glutamate + H2O + NAD+ → 2-Oxoglutarate + H+ + NADH + Ammonium | cytosol | 1.4.1.4 | NP_010066.1 | -
GLUDy: Glutamate dehydrogenase (NADP) | L-Glutamate + H2O + NADP+ ⇌ 2-Oxoglutarate + H+ + NADPH + Ammonium | cytosol | 1.4.1.4 | NP_009339.1 or NP_015020.3 | -

Genes: NP_015360.2, NP_013976.1, NP_010066.1, NP_009339.1, NP_015020.3, NP_010110.1